De Novo Triacylglycerol Biosynthesis TG(20:5(5Z,8Z,11Z,14Z,17Z)/22:1(13Z)/22:5(7Z,10Z,13Z,16Z,19Z)) (SMP0068207, PW069217)

Organism: Mus musculus
Category: Metabolic

Description
A triglyceride (TG, triacylglycerol, TAG, or triacylglyceride) is an ester derived from glycerol and three fatty acids. Triglycerides are the main constituents of body fat in humans and other animals, as well as vegetable fat. They are also present in the blood to enable the bidirectional transference of adipose fat and blood glucose from the liver, and are a major component of human skin oils (Wikipedia). De novo biosynthesis of triglycerides is also known as the phosphatidic acid pathway, and it is mainly associated with the liver and adipose tissue. All membrane-localized enzymes are coloured dark green in the image. First, dihydroxyacetone phosphate (or glycerone phosphate) from glycolysis is used by the cytosolic enzyme glycerol-3-phosphate dehydrogenase [NAD(+)] to synthesize sn-glycerol 3-phosphate. Second, the mitochondrial outer membrane enzyme glycerol-3-phosphate acyltransferase esterifies an acyl-group to the sn-1 position of sn-glycerol 3-phosphate to form 1-acyl-sn-glycerol 3-phosphate (lysophosphatidic acid or LPA). The next three steps are localized to the endoplasmic reticulum membrane. The enzyme 1-acyl-sn-glycerol-3-phosphate acyltransferase converts LPA into phosphatidic acid (1,2-diacyl-sn-glycerol 3-phosphate) by esterifying an acyl-group to the sn-2 position of the glycerol backbone. Next, magnesium-dependent phosphatidate phosphatase catalyzes the conversion of phosphatidic acid into diacylglycerol. Last, the enzyme diacylglycerol O-acyltransferase synthesizes triacylglycerol from diacylglycerol and a fatty acyl-CoA.

Reactions and transport
1. NADH + Dihydroxyacetone phosphate + Hydrogen Ion => NAD + Glycerol 3-phosphate; catalyst: Glycerol-3-phosphate dehydrogenase [NAD(+)], cytoplasmic (Gpd1)
2. Eicosapentaenoyl-CoA + Glycerol 3-phosphate => Coenzyme A + LPA(20:5(5Z,8Z,11Z,14Z,17Z)/0:0); catalyst: Glycerol-3-phosphate acyltransferase 1, mitochondrial (Gpam)
3. Transport: LPA(20:5(5Z,8Z,11Z,14Z,17Z)/0:0) [Mitochondrial Outer Membrane] => LPA(20:5(5Z,8Z,11Z,14Z,17Z)/0:0) [Endoplasmic Reticulum Membrane]
4. LPA(20:5(5Z,8Z,11Z,14Z,17Z)/0:0) + Erucoyl-CoA => Coenzyme A + PA(20:5(5Z,8Z,11Z,14Z,17Z)/22:1(13Z)); catalyst: 1-acyl-sn-glycerol-3-phosphate acyltransferase beta (Agpat2)
5. Water + PA(20:5(5Z,8Z,11Z,14Z,17Z)/22:1(13Z)) => DG(20:5(5Z,8Z,11Z,14Z,17Z)/22:1(13Z)/0:0) + Phosphate; catalyst: Phosphatidate phosphatase LPIN1 (Lpin1)
6. Clupanodonoyl-CoA + DG(20:5(5Z,8Z,11Z,14Z,17Z)/22:1(13Z)/0:0) => Coenzyme A + TG(20:5(5Z,8Z,11Z,14Z,17Z)/22:1(13Z)/22:5(7Z,10Z,13Z,16Z,19Z)); catalyst: Diacylglycerol O-acyltransferase 1 (Dgat1)

Linked pathways
Glycolysis via Dihydroxyacetone phosphate

Proteins
Diacylglycerol O-acyltransferase 1 (Dgat1, Q9Z2A7); Glycerol-3-phosphate acyltransferase 1, mitochondrial (Gpam, Q61586); Phosphatidate phosphatase LPIN1 (Lpin1, Q91ZP3); 1-acyl-sn-glycerol-3-phosphate acyltransferase beta (Agpat2, Q8K3K7); Glycerol-3-phosphate dehydrogenase [NAD(+)], cytoplasmic (Gpd1, P13707)

Metabolites
Clupanodonoyl-CoA; Coenzyme A; DG(20:5(5Z,8Z,11Z,14Z,17Z)/22:1(13Z)/0:0); Dihydroxyacetone phosphate; Eicosapentaenoyl-CoA; Erucoyl-CoA; Glycerol 3-phosphate; Hydrogen Ion; LPA(20:5(5Z,8Z,11Z,14Z,17Z)/0:0); NAD; NADH; PA(20:5(5Z,8Z,11Z,14Z,17Z)/22:1(13Z)); Phosphate; TG(20:5(5Z,8Z,11Z,14Z,17Z)/22:1(13Z)/22:5(7Z,10Z,13Z,16Z,19Z)); Water